Nitrogen metabolism in Parasutterella excrementihominis YIT 11859
Subsystem of 762966.3 (emmamglass/ProbioticsAndWomensHealth), a genome-scale metabolic model of Parasutterella excrementihominis YIT 11859. It holds 6 reactions and 20 genes.
The model file names no subsystems; reactions are grouped by the subsystem or pathway that their identifiers have in BiGG, VMH, KEGG or MetaCyc, so a group may be only a fragment of its pathway.
Gene identifiers with a prefix, such as dte:Dester_0949, appear to be sequence matches in KEGG and can belong to other species.

1. ammonia:ferricytochrome-c oxidoreductase, EC 1.7.2.2
   6 Cytochrome c3+ + 2 H2O + NH3 ⇌ Nitrite + 6 Cytochrome c2+ + 7 H+  (cytosol)
   Genes: dte:Dester_0949 or bbay:A4V04_00145 or pfq:QQ39_17445 or cyo:CD187_22175 or cjd:JJD26997_0340 or bbay:A4V04_06710 or prag:EKN56_20175 or tpz:Tph_c24050 or slp:Slip_1675

2. ethylnitronate:oxygen 2-oxidoreductase (nitrite-forming), EC 1.13.12.16
   Ethylnitronate + O2 + H+ + FMNH2 ⇌ H2O + FMN + Acetaldehyde + Nitrite  (cytosol)
   Genes: bbay:A4V04_04095 or bbay:A4V04_12310

3. reduced ferredoxin:dinitrogen oxidoreductase (ATP-hydrolysing), EC 1.18.6.1
   N2 + 8 Reducedferredoxin + 16 H2O + 16 ATP ⇌ 8 Oxidizedferredoxin + H2 + 16 ADP + 16 Phosphate + 2 NH3 + 6 H+  (cytosol)
   Genes: mew:MSWAN_1020 or cpat:CLPA_c14340 or rsp:RSP_0541

4. ATP:carbamate phosphotransferase, EC 2.7.2.2
   Carbamate + ATP ⇌ ADP + Carbamoylphosphate  (cytosol)
   Genes: haxi:HAALTHF_04080n or bbay:A4V04_06925 or bbay:A4V04_06935

5. Nitrile aminohydrolase, EC 3.5.5.1, 3.5.5.2, 3.5.5.5
   R-CN + 2 H2O ⇌ NH3 + Carboxylic acid  (cytosol)
   Genes: ges:VT84_22790 or dar:Daro_3329

6. Hydroxylamine Reductase (Nadh), EC 1.7.1.10, 1.7.99.1
   Hydroxylamine + NADH + 2 H+ → H2O + NAD + NH3  (cytosol)
   Genes: mew:MSWAN_2151

Genes: dte:Dester_0949, bbay:A4V04_00145, pfq:QQ39_17445, cyo:CD187_22175, cjd:JJD26997_0340, bbay:A4V04_06710, prag:EKN56_20175, tpz:Tph_c24050, slp:Slip_1675, mew:MSWAN_1020, cpat:CLPA_c14340, rsp:RSP_0541, haxi:HAALTHF_04080n, bbay:A4V04_06925, bbay:A4V04_06935, bbay:A4V04_04095, bbay:A4V04_12310, ges:VT84_22790, dar:Daro_3329, mew:MSWAN_2151